Pentose and glucuronate interconversions in an organism or community that the file does not name
Subsystem of KG3 (YunliEricHsieh/IMIC), a genome-scale metabolic model of an organism or community that the file does not name. It holds 8 reactions and 10 genes.
The model file names no subsystems; reactions are grouped by the subsystem or pathway that their identifiers have in BiGG, VMH, KEGG or MetaCyc, so a group may be only a fragment of its pathway.

1. ATP:D-ribulose 5-phosphotransferase (rxn01114_c0), EC 2.7.1.47, 2.7.1.16
   ATP + D-Ribulose → ADP + H+ + D-Ribulose5-phosphate  (cytosol)
   Genes: gene-HLX45_08710
   Rhea 17604; KEGG R01526; MetaNetX MNXR103432

2. UTP:alpha-D-glucose-1-phosphate uridylyltransferase (rxn00213_c0), EC 2.7.7.9
   UTP + Glucose-1-phosphate → PPi + UDP-glucose  (cytosol)
   Genes: gene-HLX45_08045 and gene-HLX45_04490 and gene-HLX45_14035
   Rhea 19892; KEGG R00289; MetaNetX MNXR140068, MNXR100022

3. ATP:L-xylulose 1-phosphotransferase (rxn01390_c0), EC 2.7.1.5
   ATP + L-Lyxulose → ADP + H+ + L-Xylulose 1-phosphate  (cytosol)
   Genes: gene-HLX45_01895
   KEGG R01902; MetaNetX MNXR139076

4. L-Arabitol:NADP+ 1-oxidoreductase (rxn01291_c0), EC 1.1.1.21
   NADP + L-Lyxitol ⇌ NADPH + H+ + L-Arabinose  (cytosol)
   Genes: gene-HLX45_01320 and gene-HLX45_07520
   Rhea 25228, 25232; KEGG R01759; MetaNetX MNXR140856, MNXR107158

5. L-Arabinose aldose-ketose-isomerase (rxn01292_c0), EC 5.3.1.4
   L-Arabinose ⇌ L-Ribulose  (cytosol)
   Genes: gene-HLX45_08700
   Rhea 14824; KEGG R01761; MetaNetX MNXR107160, MNXR140013

6. ATP:L-ribulose 5-phosphotransferase (rxn01763_c0), EC 2.7.1.16
   ATP + L-Ribulose → ADP + H+ + L-ribulose-5-phosphate  (cytosol)
   Genes: gene-HLX45_08710
   Rhea 22075, 22073; KEGG R02439; MetaNetX MNXR103433

7. L-ribulose-5-phosphate 4-epimerase (rxn04082_c0), EC 5.1.3.4
   L-ribulose-5-phosphate ⇌ D-Xylulose5-phosphate  (cytosol)
   Genes: gene-HLX45_08705
   Rhea 22371; KEGG R05850; MetaNetX MNXR103434

8. L-lyxose aldose-ketose-isomerase (rxn01394_c0), EC 5.3.1.-
   L-Lyxulose ⇌ L-Lyxose  (cytosol)
   Genes: gene-HLX45_01890
   KEGG R01906; MetaNetX MNXR138561